Achromobacter xylosoxidans GCA_001299055.1 (cristalzucsd/Achromobacter_xylosoxidans): Murein Biosynthesis
Organism: Achromobacter xylosoxidans
14 reactions and 11 genes.
The model file names no subsystems; reactions are grouped by the subsystem or pathway that their identifiers have in BiGG, VMH, KEGG or MetaCyc, so a group may be only a fragment of its pathway.

reaction | equation | compartment | EC | gene rule | PMID
Murein polymerizing transglycosylase | 2 Undecaprenyl-diphospho-N-acetylmuramoyl-(N-acetylglucosamine)-L-ala-D-glu-meso-2,6-diaminopimeloyl-D-ala-D-ala [cytoplasm] → 2 H+ [cytoplasm] + Two linked disacharide pentapeptide murein units (uncrosslinked, middle of chain) [periplasm] + 2 Undecaprenyl diphosphate [cytoplasm] | several | - | (G_CUJ36798__46__1 [CUJ36798.1] and G_CUJ74526__46__1 [CUJ74526.1]) or (G_CUJ73066__46__1 [CUJ73066.1] and G_CUJ36798__46__1 [CUJ36798.1]) or (G_CUI51870__46__1 [CUI51870.1] and G_CUJ36798__46__1 [CUJ36798.1]) or (G_CUJ55472__46__1 [CUJ55472.1] and G_CUJ36798__46__1 [CUJ36798.1]) | -
Murein polymerizing transglycosylase 2 (three linked units) | Two linked disacharide pentapeptide murein units (uncrosslinked, middle of chain) [periplasm] + Undecaprenyl-diphospho-N-acetylmuramoyl-(N-acetylglucosamine)-L-ala-D-glu-meso-2,6-diaminopimeloyl-D-ala-D-ala [cytoplasm] → H+ [cytoplasm] + Undecaprenyl diphosphate [cytoplasm] + Three linked disacharide pentapeptide murein units (uncrosslinked, middle of chain) [periplasm] | several | - | (G_CUJ36798__46__1 [CUJ36798.1] and G_CUJ74526__46__1 [CUJ74526.1]) or (G_CUJ73066__46__1 [CUJ73066.1] and G_CUJ36798__46__1 [CUJ36798.1]) or (G_CUI51870__46__1 [CUI51870.1] and G_CUJ36798__46__1 [CUJ36798.1]) or (G_CUJ55472__46__1 [CUJ55472.1] and G_CUJ36798__46__1 [CUJ36798.1]) | -
Murein crosslinking transpeptidase 1A:(A2pm->D-ala) (periplasm) | Three linked disacharide pentapeptide murein units (uncrosslinked, middle of chain) → Three disacharide linked murein units (pentapeptide crosslinked tetrapeptide (A2pm->D-ala) tetrapeptide corsslinked tetrapeptide (A2pm->D-ala)) (middle of chain) + 2 D-Alanine | periplasm | - | (G_CUJ57792__46__1 [CUJ57792.1] and G_CUJ36862__46__1 [CUJ36862.1] and G_CUJ73066__46__1 [CUJ73066.1]) or (G_CUJ57792__46__1 [CUJ57792.1] and G_CUJ36862__46__1 [CUJ36862.1] and G_CUJ55472__46__1 [CUJ55472.1]) | -
Murein D,D-carboxypeptidase (murein5px4px4p) (periplasm) | H2O + Three disacharide linked murein units (pentapeptide crosslinked tetrapeptide (A2pm->D-ala) tetrapeptide corsslinked tetrapeptide (A2pm->D-ala)) (middle of chain) → D-Alanine + Three disacharide linked murein units (tetrapeptide crosslinked tetrapeptide (A2pm->D-ala) & tetrapeptide corsslinked tetrapeptide (A2pm->D-ala)) (middle of chain) | periplasm | 3.4.16.4 | G_CUJ17036__46__1 [CUJ17036.1] or G_CUJ37955__46__1 [CUJ37955.1] or G_CUJ37955__46__1 [CUJ37955.1] or G_CUJ57792__46__1 [CUJ57792.1] | -
Murein D,D-carboxypeptidase (murein5p5p) (periplasm) | Two linked disacharide pentapeptide murein units (uncrosslinked, middle of chain) + H2O → Two linked disacharide pentapeptide and tetrapeptide murein units (uncrosslinked, middle of chain) + D-Alanine | periplasm | 3.4.16.4 | G_CUJ17036__46__1 [CUJ17036.1] or G_CUJ37955__46__1 [CUJ37955.1] or G_CUJ37955__46__1 [CUJ37955.1] or G_CUJ57792__46__1 [CUJ57792.1] | -
Murein D,D-carboxypeptidase (murein5p4p) (periplasm) | H2O + Two linked disacharide pentapeptide and tetrapeptide murein units (uncrosslinked, middle of chain) → Two linked disacharide tetrapeptide murein units (uncrosslinked, middle of chain) + D-Alanine | periplasm | 3.4.16.4 | G_CUJ17036__46__1 [CUJ17036.1] or G_CUJ37955__46__1 [CUJ37955.1] or G_CUJ37955__46__1 [CUJ37955.1] or G_CUJ57792__46__1 [CUJ57792.1] | -
Murein L,D-carboxypeptidase (murein4p4p) (periplasm) | H2O + Two linked disacharide tetrapeptide murein units (uncrosslinked, middle of chain) → D-Alanine + Two linked disacharide tetrapeptide and tripeptide murein units (uncrosslinked, middle of chain) | periplasm | 3.4.17.13 | G_CUJ42634__46__1 [CUJ42634.1] or G_CUJ06124__46__1 [CUJ06124.1] | -
Murein L,D-carboxypeptidase (murein4p3p) (periplasm) | H2O + Two linked disacharide tetrapeptide and tripeptide murein units (uncrosslinked, middle of chain) → Two linked disacharide tripeptide murein units (uncrosslinked, middle of chain) + D-Alanine | periplasm | 3.4.17.13 | G_CUJ42634__46__1 [CUJ42634.1] or G_CUJ06124__46__1 [CUJ06124.1] | -
Murein L,D-carboxypeptidase (murein5p5p) (periplasm) | Two linked disacharide pentapeptide murein units (uncrosslinked, middle of chain) + H2O → D-Alanyl-D-alanine + Two linked disacharide pentapeptide and tripeptide murein units (uncrosslinked, middle of chain) | periplasm | 3.4.17.13 | G_CUJ42634__46__1 [CUJ42634.1] or G_CUJ06124__46__1 [CUJ06124.1] | -
Murein D,D-carboxypeptidase (murein5p3p) (periplasm) | H2O + Two linked disacharide pentapeptide and tripeptide murein units (uncrosslinked, middle of chain) → D-Alanine + Two linked disacharide tetrapeptide and tripeptide murein units (uncrosslinked, middle of chain) | periplasm | 3.4.16.4 | G_CUJ17036__46__1 [CUJ17036.1] or G_CUJ37955__46__1 [CUJ37955.1] or G_CUJ37955__46__1 [CUJ37955.1] or G_CUJ57792__46__1 [CUJ57792.1] | -
Murein crosslinking transpeptidase 1A:(A2pm->D-ala) (periplasm) | Two linked disacharide pentapeptide murein units (uncrosslinked, middle of chain) → Two disacharide linked murein units, pentapeptide crosslinked tetrapeptide (A2pm->D-ala) (middle of chain) + D-Alanine | periplasm | - | (G_CUJ57792__46__1 [CUJ57792.1] and G_CUJ36862__46__1 [CUJ36862.1] and G_CUJ73066__46__1 [CUJ73066.1]) or (G_CUJ57792__46__1 [CUJ57792.1] and G_CUJ36862__46__1 [CUJ36862.1] and G_CUJ55472__46__1 [CUJ55472.1]) | -
Murein D,D-carboxypeptidase (murein5px4p) (periplasm) | H2O + Two disacharide linked murein units, pentapeptide crosslinked tetrapeptide (A2pm->D-ala) (middle of chain) → Two disacharide linked murein units, tetrapeptide corsslinked tetrapeptide (A2pm->D-ala) (middle of chain) + D-Alanine | periplasm | 3.4.16.4 | G_CUJ17036__46__1 [CUJ17036.1] or G_CUJ37955__46__1 [CUJ37955.1] or G_CUJ17036__46__1 [CUJ17036.1] or G_CUJ17036__46__1 [CUJ17036.1] | -
Murein L,D-carboxypeptidase (murein5px4p) (periplasm) | H2O + Two disacharide linked murein units, pentapeptide crosslinked tetrapeptide (A2pm->D-ala) (middle of chain) → Two disacharide linked murein units, tripeptide crosslinked tetrapeptide (A2pm->D-ala) (middle of chain) + D-Alanyl-D-alanine | periplasm | 3.4.17.13 | G_CUJ42634__46__1 [CUJ42634.1] or G_CUJ06124__46__1 [CUJ06124.1] | -
Murein L,D-carboxypeptidase (murein5px3p) (periplasm) | H2O + Two disacharide linked murein units, pentapeptide corsslinked tripeptide (A2pm->A2pm) (middle of chain) → D-Alanyl-D-alanine + Two disacharide linked murein units, tripeptide crosslinked tripeptide (A2pm->A2pm) (middle of chain) | periplasm | 3.4.17.13 | G_CUJ42634__46__1 [CUJ42634.1] or G_CUJ06124__46__1 [CUJ06124.1] | -